AGORA2 Bacillus thuringiensis MC28: Valine, leucine, and isoleucine metabolism
Organism: Bacillus thuringiensis MC28
43 reactions and 46 genes.

- 2-methylbutanoyl-CoA(4-) + dihydrolipoamide <=> S-(2-Methylbutanoyl)-dihydrolipoamide + Coenzyme A in the cytosol. (S)-2-methylbutanoyl-CoA:enzyme N6-(dihydrolipoyl)lysine S-(2-methylbutanoyl)transferase (EC 2.3.1.168), encoded by MC28_RS17085.
- dihydrolipoamide + Isovaleryl-CoA <=> S-(2-Methylbutanoyl)-dihydrolipoamide + Coenzyme A in the cytosol. 3-methylbutanoyl-CoA:enzyme N6-(dihydrolipoyl)lysine (EC 2.3.1.168), encoded by MC28_RS17085.
- 2-Methyl-1-hydroxybutyl-TPP + lipoamide <=> S-(2-Methylbutanoyl)-dihydrolipoamide + Thiamine diphosphate in the cytosol. LPAMMBT2 (EC 1.2.4.4), encoded by MC28_RS17095 and MC28_RS17090.
- 3-methyl-2-oxobutanoate + proton + Thiamine diphosphate => 2-Methyl-1-hydroxypropyl-TPP + Carbon dioxide in the cytosol. Branched-chain alpha-keto acid dehydrogenase, E1 component, beta subunit (EC 1.2.4.4), encoded by MC28_RS17095 and MC28_RS17090.
- 2-Methyl-1-hydroxypropyl-TPP + lipoamide <=> S-(2-Methylpropanoyl)-dihydrolipoamide + Thiamine diphosphate in the cytosol. LPAMMPT (EC 1.2.4.4), encoded by MC28_RS17090 and MC28_RS17095.
- dihydrolipoamide + isobutyryl-CoA(4-) <=> S-(2-Methylpropanoyl)-dihydrolipoamide + Coenzyme A in the cytosol. 2-methylpropanoyl-coa[c]:enzyme N6-(dihydrolipoyl)lysine (EC 2.3.1.168), encoded by MC28_RS17085.
- 3-methyl-2-oxopentanoate + proton + Thiamine diphosphate => 2-Methyl-1-hydroxybutyl-TPP + Carbon dioxide in the cytosol. 3 methyl 2 oxopentanoate decarboxylase (EC 1.2.4.4), encoded by MC28_RS17090 and MC28_RS17095.
- 4-methyl-2-oxopentanoate + proton + Thiamine diphosphate => 3-Methyl-1-hydroxybutyl-TPP + Carbon dioxide in the cytosol. 4-methyl-2-oxopentanoate decarboxylase (EC 1.2.4.4), encoded by MC28_RS17090 and MC28_RS17095.
- 3-Methyl-1-hydroxybutyl-TPP + lipoamide <=> S-(3-Methylbutanoyl)-dihydrolipoamide + Thiamine diphosphate in the cytosol. LPAMMBT (EC 1.2.4.4), encoded by MC28_RS17090 and MC28_RS17095.
- 2-Oxobutanoate + Hydroxy ethyl Thiamin diphosphate <=> (S)-2-Aceto-2-hydroxybutanoate + Thiamine diphosphate in the cytosol. (S)-2-Aceto-2-hydroxybutanoate pyruvate-lyase (carboxylating) (EC 2.2.1.6), encoded by 1195464.3.1051_6.peg or 1195464.3.1052_8.peg or 1195464.3.649_6.peg or 1195464.3.650_7.peg.
- (S)-2-Aceto-2-hydroxybutanoate <=> (R)-3-Hydroxy-3-methyl-2-oxopentanoate in the cytosol. (S)-2-Aceto-2-hydroxybutanoate isomerase (EC 1.1.1.86, 5.4.99.3), encoded by MC28_RS05135 or MC28_RS03190.
- (R)-2,3-Dihydroxy-3-methylpentanoate + Nicotinamide adenine dinucleotide phosphate <=> (R)-3-Hydroxy-3-methyl-2-oxopentanoate + proton + Nicotinamide adenine dinucleotide phosphate - reduced in the cytosol. (R)-2,3-Dihydroxy-3-methylpentanoate:NADP+ oxidoreductase (EC 1.1.1.86), encoded by MC28_RS05135 or MC28_RS03190.
- (S)-2-Aceto-2-hydroxybutanoate + proton + Nicotinamide adenine dinucleotide phosphate - reduced <=> (R)-2,3-Dihydroxy-3-methylpentanoate + Nicotinamide adenine dinucleotide phosphate in the cytosol. ketol-acid reductoisomerase (2-Acetolactate) (EC 1.1.1.86), encoded by 1195464.3.1053.peg or 1195464.3.651.peg.
- (R)-2,3-Dihydroxy-3-methylpentanoate => 3-methyl-2-oxopentanoate + Water in the cytosol. Dihydroxy-acid dehydratase (2,3-dihydroxy-3-methylpentanoate) (EC 4.2.1.9), encoded by 1195464.3.1054.peg.
- 2-Oxoglutarate + L-isoleucine <=> 3-methyl-2-oxopentanoate + L-glutamate in the cytosol. Isoleucine Transaminase (EC 2.6.1.42), encoded by 1195464.3.1050_18.peg or 1195464.3.648_18.peg.
- 2-Oxoglutarate + L-leucine <=> 4-methyl-2-oxopentanoate + L-glutamate in the cytosol. Leucine Transaminase (EC 2.6.1.42, 2.6.1.6, 2.6.1.67), encoded by 1195464.3.1050_18.peg or 1195464.3.648_18.peg.
- 2-Oxoglutarate + L-valine <=> 3-methyl-2-oxobutanoate + L-glutamate in the cytosol. Valine Transaminase (EC 2.6.1.42, 2.6.1.6), encoded by 1195464.3.1050_18.peg or 1195464.3.648_18.peg.
- 3-Carboxy-3-hydroxy-4-methylpentanoate + Coenzyme A + proton <=> 3-methyl-2-oxobutanoate + Acetyl-CoA + Water in the cytosol. 3-methyl-2-oxobutanoate synthase (EC 2.3.3.13, 4.1.3.12), encoded by 1195464.3.652.peg.
- Water + Nicotinamide adenine dinucleotide + L-valine <=> 3-methyl-2-oxobutanoate + proton + Nicotinamide adenine dinucleotide - reduced + Ammonium in the cytosol. Valine dehydrogenase (NAD+) (EC 1.4.1.23), encoded by 1195464.3.3519.peg.
- proton + Pyruvate + Thiamine diphosphate => Carbon dioxide + Hydroxy ethyl Thiamin diphosphate in the cytosol. pyruvatethiamin diphosphate acetaldehydetransferase (EC 2.2.1.6), encoded by MC28_RS08340 or ((MC28_RS03180 or MC28_RS05125) and (MC28_RS03185 or MC28_RS05130)) or MC28_RS00765 or (MC28_RS16135 and MC28_RS16140).
- (S)-2-Acetolactate + Thiamine diphosphate <=> Hydroxy ethyl Thiamin diphosphate + Pyruvate in the cytosol. 2-Acetolactate pyruvate-lyase (carboxylating) (EC 2.2.1.6), encoded by 1195464.3.1051_6.peg or 1195464.3.1052_8.peg or 1195464.3.649_6.peg or 1195464.3.650_7.peg.
- S-Acetyldihydrolipoamide + Thiamine diphosphate => Hydroxy ethyl Thiamin diphosphate + lipoamide in the cytosol. Lipoamide synthase (EC 1.2.4.1), encoded by MC28_RS16135 and MC28_RS16140.
- (S)-3-Hydroxyisobutyryl-CoA + Water => 3-hydroxy-2-methylpropanoate + Coenzyme A + proton in the cytosol. 3-hydroxyisobutyryl-CoA hydrolase (EC 3.1.2.4), encoded by MC28_RS07760.
- 3-hydroxy-2-methylpropanoate + Nicotinamide adenine dinucleotide => 2-methyl-3-oxopropanoate + proton + Nicotinamide adenine dinucleotide - reduced in the cytosol. 3 hydroxyisobutyrate dehydrogenase (EC 1.1.1.31), encoded by MC28_RS07745 or MC28_RS21165.
- 2-methyl-3-oxopropanoate + Coenzyme A + Nicotinamide adenine dinucleotide => Carbon dioxide + Nicotinamide adenine dinucleotide - reduced + Propanoyl-CoA in the cytosol. methylmalonate-semialdehyde dehydrogenase (EC 1.2.1.27), encoded by (MC28_RS31450 or MC28_RS11910) or MC28_RS07750.
- 2 2-methylbutanoyl-CoA(4-) + O2 => 2 2-methylcrotonoyl-CoA(4-) + 2 Water in the cytosol. (S)-2-methylbutanoyl-CoA:oxygen 2,3-oxidoreductase (EC 1.3.8.1), encoded by MC28_RS11235 or MC28_RS07740 or MC28_RS22655 or MC28_RS22660 or MC28_RS21150.
- Flavin adenine dinucleotide oxidized + Isovaleryl-CoA <=> 3-methylbut-2-enoyl-CoA(4-) + Flavin adenine dinucleotide reduced in the cytosol. 3-Methylbutanoyl-CoA:(acceptor) 2,3-oxidoreductase (EC 1.3.8.4), encoded by MC28_RS08555.
- 3-methylbut-2-enoyl-CoA(4-) + ATP + Bicarbonate <=> trans-3-methylglutaconyl-CoA(5-) + ADP + proton + hydrogenphosphate in the cytosol. Methylcrotonyl-CoA carboxylase (EC 6.4.1.4), encoded by MC28_RS08580 and MC28_RS08560.
- Hydroxymethylglutaryl-CoA <=> trans-3-methylglutaconyl-CoA(5-) + Water in the cytosol. (S)-3-Hydroxy-3-methylglutaryl-CoA hydro-lyase (EC 4.2.1.18), encoded by MC28_RS08575.
- 2 isobutyryl-CoA(4-) + O2 => 2 2-Methylprop-2-enoyl-CoA + 2 Water in the cytosol. acyl-CoA dehydrogenase (Isobutiryl-CoA) (EC 1.3.8.1), encoded by MC28_RS07740 or MC28_RS22655 or MC28_RS11235 or MC28_RS21150 or MC28_RS22660.
- (R)-2,3-Dihydroxy-3-methylbutanoate => 3-methyl-2-oxobutanoate + Water in the cytosol. dihydroxy-acid dehydratase (2,3-dihydroxy-3-methylbutanoate) (EC 4.2.1.9), encoded by 1195464.3.1054.peg.
- D-erythro-3-Methylmalate + Nicotinamide adenine dinucleotide => 2-Oxobutanoate + Carbon dioxide + Nicotinamide adenine dinucleotide - reduced in the cytosol. (2R,3S)-3-methylmalate:NAD+ oxidoreductase, encoded by 1195464.3.653.peg.
- 3-Carboxy-2-hydroxy-4-methylpentanoate + Nicotinamide adenine dinucleotide <=> 3-Carboxy-4-methyl-2-oxopentanoate + proton + Nicotinamide adenine dinucleotide - reduced in the cytosol. 3-isopropylmalate dehydrogenase (EC 1.1.1.85), encoded by 1195464.3.653.peg.
- 3-Carboxy-4-methyl-2-oxopentanoate + proton => 4-methyl-2-oxopentanoate + Carbon dioxide in the cytosol. 2-Oxo-4-methyl-3-carboxypentanoate decarboxylation (EC 1.1.1.85), no gene assigned.
- 3-Carboxy-2-hydroxy-4-methylpentanoate <=> 2-Isopropylmaleate + Water in the cytosol. 3-isopropylmalate dehydratase (EC 4.2.1.33), encoded by 1195464.3.654_15.peg or 1195464.3.655_16.peg.
- 2-Isopropylmaleate + Water <=> 3-Carboxy-3-hydroxy-4-methylpentanoate in the cytosol. 2-isopropylmalate hydratase (EC 4.2.1.33), encoded by 1195464.3.654_15.peg or 1195464.3.655_16.peg.
- (R)-2,3-Dihydroxy-3-methylbutanoate + Nicotinamide adenine dinucleotide phosphate <=> (S)-2-Acetolactate + proton + Nicotinamide adenine dinucleotide phosphate - reduced in the cytosol. ketol-acid reductoisomerase (2,3-dihydroxy-3-methylbutanoate) (EC 1.1.1.86), encoded by 1195464.3.1053.peg or 1195464.3.651.peg.
- (S)-2-Acetolactate <=> 2-Oxo-3-hydroxyisovalerate in the cytosol. (S)-2-Acetolactate isomerase (EC 5.4.99.3, 1.1.1.86), encoded by 1195464.3.1053.peg or 1195464.3.651.peg.
- (R)-2,3-Dihydroxy-3-methylbutanoate + Nicotinamide adenine dinucleotide phosphate <=> 2-Oxo-3-hydroxyisovalerate + proton + Nicotinamide adenine dinucleotide phosphate - reduced in the cytosol. ketol-acid reductoisomerase (2,3-dihydroxy-3-methylbutanoate) (EC 1.1.1.86), encoded by 1195464.3.1053.peg or 1195464.3.651.peg.
- Water + L-leucine + Nicotinamide adenine dinucleotide => 4-methyl-2-oxopentanoate + proton + Nicotinamide adenine dinucleotide - reduced + Ammonium in the cytosol. L-leucine:NAD+ oxidoreductase(deaminating) irreversible, encoded by 1195464.3.3519.peg.
- Water + L-isoleucine + Nicotinamide adenine dinucleotide => 3-methyl-2-oxopentanoate + proton + Nicotinamide adenine dinucleotide - reduced + Ammonium in the cytosol. ile-L[c]:nad[c]+ oxidoreductase(deaminating) irreversible, encoded by 1195464.3.3519.peg.
- 2-methylacetoacetyl-CoA(4-) + Coenzyme A => Acetyl-CoA + Propanoyl-CoA in the cytosol. 2-Methylacetyl-CoA thiolase (EC 2.3.1.16), encoded by MC28_RS22670 or (MC28_RS21160 or MC28_RS13700 or MC28_RS16405).
- Coenzyme A + 3-oxopropanoate + Nicotinamide adenine dinucleotide => Acetyl-CoA + Carbon dioxide + Nicotinamide adenine dinucleotide - reduced in the cytosol. methylmalonate-semialdehyde dehydrogenase (malonic semialdehyde) (EC 1.2.1.27), encoded by (MC28_RS31450 or MC28_RS11910) or MC28_RS07750.